Vitamins and Cofactor Biosynthesis in an organism or community that the file does not name
Subsystem of 1101 (emmaatlls/git_repository_emma), a genome-scale metabolic model of an organism or community that the file does not name. It holds 6 reactions and 6 genes.
The model file names no subsystems; reactions are grouped by the subsystem or pathway that their identifiers have in BiGG, VMH, KEGG or MetaCyc, so a group may be only a fragment of its pathway.

- Adenosyl-cobyric acid + 1-Aminopropan-2-ol + ATP => Adenosyl cobinamide + ADP + H+ + Phosphate in the cytosol. Adenosylcobinamide-phosphate synthase (EC 6.3.1.10), encoded by HAOEBK_04243 or HAOEBK_04244.
- 4-Amino-5-hydroxymethyl-2-methylpyrimidine + CTP => 4-Amino-2-methyl-5-phosphomethylpyrimidine + CDP + H+ in the cytosol. Hydroxymethylpyrimidine kinase (CTP), encoded by HAOEBK_02218.
- 4-Amino-5-hydroxymethyl-2-methylpyrimidine + UTP => 4-Amino-2-methyl-5-phosphomethylpyrimidine + H+ + UDP in the cytosol. Hydroxymethylpyrimidine kinase (UTP), encoded by HAOEBK_02218.
- 4-Amino-5-hydroxymethyl-2-methylpyrimidine + GTP => 4-Amino-2-methyl-5-phosphomethylpyrimidine + GDP + H+ in the cytosol. Hydroxymethylpyrimidine kinase (GTP), encoded by HAOEBK_02218.
- Flavin adenine dinucleotide reduced + H+ + 5,10-Methylenetetrahydrofolate => 5-Methyltetrahydrofolate + Flavin adenine dinucleotide oxidized in the cytosol. 5,10-methylenetetrahydrofolate reductase (FADH2) (EC 1.7.99.5), encoded by HAOEBK_01097 or HAOEBK_04282.
- D-4'-Phosphopantothenate + CTP + L-Cysteine => N-((R)-4-Phosphopantothenoyl)-L-cysteine + CDP + H+ + Phosphate in the cytosol. Phosphopantothenate-cysteine ligase (EC 6.3.2.5), encoded by HAOEBK_02223.

Genes: HAOEBK_04243, HAOEBK_04244, HAOEBK_02218, HAOEBK_01097, HAOEBK_04282, HAOEBK_02223